Staphylococcus_intermedius_ATCC_27335 (opencobra/cobratoolbox): Folate metabolism
Organism: Staphylococcus intermedius
14 reactions and 8 genes.

1. dihydrofolate synthase, EC 6.3.2.12, 6.3.2.17
   L-glutamate(1-) + ATP + Dihydropteroate -> H+ + ADP + phosphate + 7,8-Dihydrofolate  (cytosol)
   Genes: (g.31991.CDS.1300 or g.31991.CDS.1564) and (g.31991.CDS.1564 or g.31991.CDS.1300)

2. dihydrofolate reductase
   NADP+ + 7,8-Dihydrofolate <-> NADPH + Folate  (cytosol)
   Genes: g.31991.CDS.776

3. dihydrofolate reductase, EC 1.5.1.3
   H+ + NADPH + 7,8-Dihydrofolate <-> NADP+ + 5,6,7,8-Tetrahydrofolate  (cytosol)
   Genes: g.31991.CDS.776

4. TetrahydrofolateL-glutamate gamma-ligase (ADP-forming), EC 6.3.2.17
   L-glutamate(1-) + ATP + 5,6,7,8-Tetrahydrofolate -> H+ + ADP + phosphate + Tetrahydrofolyl-[Glu](2)  (cytosol)
   Genes: (g.31991.CDS.1564 or g.31991.CDS.1300) and (g.31991.CDS.1564 or g.31991.CDS.1300)

5. Formate-tetrahydrofolate ligase
   ATP + 5,6,7,8-Tetrahydrofolate + Formate -> ADP + phosphate + 10-Formyltetrahydrofolate  (cytosol)
   Genes: g.31991.CDS.1314

6. folylpolyglutamate synthetase (10fthf)
   4 L-glutamate(1-) + ATP + 10-Formyltetrahydrofolate -> H+ + 3 H2O + ADP + phosphate + 10-formyltetrahydrofolate-[Glu](5)  (cytosol)
   Genes: (g.31991.CDS.1300 or g.31991.CDS.1564) and (g.31991.CDS.1564 or g.31991.CDS.1300)

7. methenyltetrahydrofolate cyclohydrolase, EC 1.5.1.15, 3.5.4.9
   H2O + 5,10-Methenyltetrahydrofolate <-> H+ + 10-Formyltetrahydrofolate  (cytosol)
   Genes: g.31991.CDS.1314 or (g.31991.CDS.882 and g.31991.CDS.882)

8. Glutamate formiminotransferase (EC 2.1.2.5) @ Glutamate formyltransferase
   L-glutamate(1-) + 5-Formiminotetrahydrofolate <-> H+ + 5,6,7,8-Tetrahydrofolate + N-Formimidoyl-L-glutamate  (cytosol)
   Genes: g.31991.CDS.681

9. Glycine Cleavage System, EC 1.4.4.2, 1.8.1.4, 2.1.2.10
   NAD+ + 5,6,7,8-Tetrahydrofolate + Glycine -> NADH + CO2 + Ammonium + 5,10-Methylenetetrahydrofolate  (cytosol)
   Genes: g.31991.CDS.737

10. methylenetetrahydrofolate reductase NADPH2
   NADP+ + 5-Methyltetrahydrofolate <-> 2 H+ + NADPH + 5,10-Methylenetetrahydrofolate  (cytosol)
   Genes: unknown gene

11. methylenetetrahydrofolate dehydrogenase (NADP), EC 1.5.1.5
   NADP+ + 5,10-Methylenetetrahydrofolate <-> NADPH + 5,10-Methenyltetrahydrofolate  (cytosol)
   Genes: g.31991.CDS.882 and g.31991.CDS.882

12. aminomethyltransferase
   H+ + 5-formyltetrahydrofolate(2-) <-> H2O + 5,10-Methenyltetrahydrofolate  (cytosol)
   Genes: g.31991.CDS.737

13. methylenetetrahydrofolate dehydrogenase (NAD), EC 1.5.1.15
   NAD+ + 5,10-Methylenetetrahydrofolate <-> NADH + 5,10-Methenyltetrahydrofolate  (cytosol)

14. 5-formethyltetrahydrofolate cyclo-ligase, EC 6.3.3.2
   ATP + 5-formyltetrahydrofolate(2-) -> ADP + phosphate + 5,10-Methenyltetrahydrofolate  (cytosol)
   Genes: g.31991.CDS.1899